# Cardiolipin Biosynthesis CL(8:0/a-17:0/a-21:0/i-21:0) (SMP0365930, PW371786)

Organism: Homo sapiens
Category: Metabolite Pathway / Metabolic

## Summary
Cardiolipin (CL) is an important component of the inner mitochondrial membrane where it constitutes about 20% of the total lipid composition. It is essential for the optimal function of numerous enzymes that are involved in mitochondrial energy metabolism (Wikipedia). Cardiolipin biosynthesis occurs mainly in the mitochondria, but there also exists an alternative synthesis route for CDP-diacylglycerol that takes place in the endoplasmic reticulum. This second route may supplement this pathway. All membrane-localized enzymes are coloured dark green in the image. First, dihydroxyacetone phosphate (or glycerone phosphate) from glycolysis is used by the cytosolic enzyme glycerol-3-phosphate dehydrogenase [NAD(+)] to synthesize sn-glycerol 3-phosphate. Second, the mitochondrial outer membrane enzyme glycerol-3-phosphate acyltransferase esterifies an acyl-group to the sn-1 position of sn-glycerol 3-phosphate to form 1-acyl-sn-glycerol 3-phosphate (lysophosphatidic acid or LPA). Third, the enzyme 1-acyl-sn-glycerol-3-phosphate acyltransferase converts LPA into phosphatidic acid (PA or 1,2-diacyl-sn-glycerol 3-phosphate) by esterifying an acyl-group to the sn-2 position of the glycerol backbone. PA is then transferred to the inner mitochondrial membrane to continue cardiolipin synthesis. Fourth, magnesium-dependent phosphatidate cytidylyltransferase catalyzes the conversion of PA into CDP-diacylglycerol. Fifth, CDP-diacylglycerol--glycerol-3-phosphate 3-phosphatidyltransferase synthesizes phosphatidylglycerophosphate (PGP). Sixth, phosphatidylglycerophosphatase and protein-tyrosine phosphatase dephosphorylates PGP to form phosphatidylglycerol (PG). Last, cardiolipin synthase catalyzes the synthesis of cardiolipin by transferring a phosphatidyl group from a second CDP-diacylglycerol to PG. It requires a divalent metal cation cofactor.

## Proteins
Glycerol-3-phosphate dehydrogenase [NAD(+)], cytoplasmic (GPD1, P21695); 1-Acyl-sn-glycerol-3-phosphate acyltransferase epsilon (AGPAT5, Q9NUQ2); Phosphatidate cytidylyltransferase 2 (CDS2, O95674); CDP-diacylglycerol--glycerol-3-phosphate 3-phosphatidyltransferase, mitochondrial (PGS1, Q32NB8); Phosphatidylglycerophosphatase and protein-tyrosine phosphatase 1 (PTPMT1, Q8WUK0); Cardiolipin synthase (CRLS1, Q9UJA2); Glycerol-3-phosphate acyltransferase

## Genes in the diagram
GPAM

## Metabolites
Anteisoheptadecanoyl-CoA; CDP-DG(a-21:0/i-21:0); Coenzyme A; Cytidine monophosphate; Cytidine triphosphate; Dihydroxyacetone phosphate; Glycerol 3-phosphate; Hydrogen Ion; LysoPA(8:0/0:0); NAD; NADH; Octanoyl-CoA; PA(8:0/a-17:0); PG(16:0/16:0); Phosphate; Pyrophosphate; Water

## Reactions among these elements
1. Dihydroxyacetone phosphate + NADH => Glycerol 3-phosphate + NAD; enzyme: Glycerol-3-phosphate dehydrogenase [NAD(+)], cytoplasmic (GPD1)
2. Octanoyl-CoA + Glycerol 3-phosphate => Coenzyme A + LysoPA(8:0/0:0); enzyme: Glycerol-3-phosphate acyltransferase (GPAM)
3. LysoPA(8:0/0:0) + Anteisoheptadecanoyl-CoA => Coenzyme A + PA(8:0/a-17:0); enzyme: 1-Acyl-sn-glycerol-3-phosphate acyltransferase epsilon

## References
PMID 16678169, PMID 21173190, PMID 22409430, PMID 18238778, PMID 16460752, PMID 24549054, PMID 7772607, PMID 14702039, PMID 17974005